Porphyrin and chlorophyll metabolism in Mannheimia succiniciproducens (strain MBEL55E)
Subsystem of Path2Models BMID000000141499, a genome-scale metabolic model of Mannheimia succiniciproducens (strain MBEL55E). It holds 17 reactions and 26 genes.
The model assigns no subsystems; reactions are grouped by the KEGG pathway of their KEGG reaction, so a group may be only a fragment of its pathway. Arrows are two-way because the pipeline did not curate directions.

- 2 H(+) + heme b <-> Fe(2+) + Protoporphyrin in the intracellular. protoheme ferro-lyase (protoporphyrin-forming) (EC 4.99.1.1), encoded by MS1346 or MetaCyc_GHGM_1387_MONOMER.
- 4 H(+) + 4 Fe(2+) + dioxygen <-> 4 Fe(3+) + 2 H2O in the intracellular. Fe(II):oxygen oxidoreductase (EC 1.16.3.1), encoded by MS1079 or MS1080.
- H(+) + 2 H(+) + siroheme <-> Fe(2+) + sirohydrochlorin in the intracellular. S-Adenosyl-L-methionine:uroporphyrin-III C-methyltransferase (EC 4.99.1.4), encoded by MS1254 or MetaCyc_GHGM_1290_MONOMER.
- H(+) + NADH(2-) + sirohydrochlorin <-> NAD(+) + dihydrosirohydrochlorin in the intracellular. S-Adenosyl-L-methionine:uroporphyrin-III C-methyltransferase (EC 1.3.1.76, 2.1.1.107), encoded by MS1254.
- H(+) + 2 S-adenosyl-L-homocysteine + dihydrosirohydrochlorin <-> 2 S-adenosyl-L-methionine + uroporphyrinogen III(8-) in the intracellular. S-adenosyl-L-methionine:uroporphyrin-III C-methyltransferase (EC 2.1.1.107), encoded by MS0274 or MS1254.
- 2 CO(2) + 2 5'-deoxyadenosine + protoporphyrinogen(2-) + 2 L-methionine zwitterion <-> 2 S-adenosyl-L-methionine + coproporphyrinogen III(4-) in the intracellular. coproporphyrinogen-III:S-adenosyl-L-methionine oxidoreductase(decarboxylating) (EC 1.3.99.22), encoded by MS0228 or MS1746 or MetaCyc_GHGM_232_MONOMER or MetaCyc_GHGM_1799_MONOMER.
- 4 H(+) + uroporphyrinogen III(8-) <-> 4 CO(2) + coproporphyrinogen III(4-) in the intracellular. Uroporphyrinogen-III carboxy-lyase (EC 4.1.1.37), encoded by MS0183 or MetaCyc_GHGM_187_MONOMER.
- 4 H(+) + uroporphyrinogen I <-> 4 CO(2) + coproporphyrinogen I in the intracellular. Uroporphyrinogen I carboxy-lyase (EC 4.1.1.37), encoded by MS0183 or MetaCyc_GHGM_187_MONOMER.
- 2 H(+) + dioxygen + coproporphyrinogen III(4-) <-> 2 CO(2) + 2 H2O + protoporphyrinogen(2-) in the intracellular. Coproporphyrinogen:oxygen oxidoreductase(decarboxylating) (EC 1.3.3.3), encoded by MS0228 or MS1746 or MetaCyc_GHGM_232_MONOMER or MetaCyc_GHGM_1799_MONOMER.
- Protoporphyrin + 3 Menaquinol <-> protoporphyrinogen(2-) + 3 Menaquinone in the intracellular. protoporphyrinogen IX:menaquinone oxidoreductase (EC 1.3.5.3), encoded by MS0176.
- 3 hydrogen peroxide + Protoporphyrin <-> protoporphyrinogen(2-) + 3 dioxygen in the intracellular. protoporphyrinogen-IX:oxygen oxidoreductase (EC 1.3.3.4), encoded by MS0176 or MetaCyc_GHGM_277_MONOMER or MetaCyc_GHGM_177_MONOMER.
- H2O + uroporphyrinogen III(8-) <-> preuroporphyrinogen(8-) in the intracellular. Hydroxymethylbilane hydro-lyase(cyclizing) (EC 4.2.1.75), encoded by MS0275.
- H2O + 4 porphobilinogen(1-) <-> 4 NH4(+) + preuroporphyrinogen(8-) in the intracellular. porphobilinogen:(4-[2-carboxyethyl]-3-[carboxymethyl]pyrrol-2-yl)methyltransferase (hydrolysing) (EC 2.5.1.61, 4.2.1.24, 4.3.1.8), encoded by MS0276.
- H(+) + 2 H2O + porphobilinogen(1-) <-> 2 5-aminolevulinate in the intracellular. 5-aminolevulinate hydro-lyase (adding 5-aminolevulinate and cyclizing; porphobilinogen-forming) (EC 4.2.1.24), encoded by MS0503 or MetaCyc_GHGM_525_MONOMER.
- 5-aminolevulinate <-> (S)-4-amino-5-oxopentanoic acid zwitterion in the intracellular. (S)-4-Amino-5-oxopentanoate 4,5-aminomutase (EC 5.4.3.8), encoded by MS0910 or MetaCyc_GHGM_944_MONOMER.
- H(+) + NADPH + L-glutamyl-tRNA(Glu) <-> (S)-4-amino-5-oxopentanoic acid zwitterion + NADP(+) + tRNA(Glu) in the intracellular. L-glutamate-semialdehyde: NADP+ oxidoreductase(L-glutamyl-tRNA(Glu)-forming) (EC 1.2.1.70), encoded by MS1324 or MetaCyc_GHGM_1365_MONOMER.
- ATP + L-glutamate + tRNA(Glu) <-> diphosphate(3-) + AMP + L-glutamyl-tRNA(Glu) in the intracellular. L-glutamate:tRNA(Glu) ligase (AMP-forming) (EC 6.1.1.17, 6.1.1.24), encoded by MS0490 or MetaCyc_GHGM_511_MONOMER.